# Carbon metabolism - Macrococcus sp. IME1552
KEGG pathway macr01200
Organism: Macrococcus sp. IME1552 (Prokaryotes > Bacteria > Bacilli > Macrococcus)
Genes are placed on KEGG's reference pathway by orthology. The organism may not use every step.
Class: Pathway map

Carbon metabolism is the most basic aspect of life. This map presents an overall view of central carbon metabolism, where the number of carbons is shown for each compound denoted by a circle, excluding a cofactor (CoA, CoM, THF, or THMPT) that is replaced by an asterisk. The map contains carbon utilization pathways of glycolysis (map00010), pentose phosphate pathway (map00030), and citrate cycle (map00020), and six known carbon fixation pathways (map00710 and map00720) as well as some pathways of methane metabolism (map00680). The six carbon fixation pathways are: (1) reductive pentose phosphate cycle (Calvin cycle) in plants and cyanobacteria that perform oxygenic photosynthesis, (2) reductive citrate cycle in photosynthetic green sulfur bacteria and some chemolithoautotrophs, (3) 3-hydroxypropionate bi-cycle in photosynthetic green nonsulfur bacteria, two variants of 4-hydroxybutyrate pathways in Crenarchaeota called (4) hydroxypropionate-hydroxybutyrate cycle and (5) dicarboxylate-hydroxybutyrate cycle, and (6) reductive acetyl-CoA pathway in methanogenic bacteria.

[Pentose phosphate pathway (Pentose phosphate cycle) (module M00004, complete in this genome)]
(1) beta-D-Glucose 6-phosphate => D-Glucono-1,5-lactone 6-phosphate. beta-D-Glucose 6-phosphate + NADP+ <=> D-Glucono-1,5-lactone 6-phosphate + NADPH + H+ (R02736, EC 1.1.1.363, 1.1.1.49). Catalysed by glucose-6-phosphate 1-dehydrogenase: BHM04_03320. Alternatively: beta-D-Glucose 6-phosphate + NAD+ <=> D-Glucono-1,5-lactone 6-phosphate + NADH + H+ (R10907, EC 1.1.1.363). Catalysed by glucose-6-phosphate 1-dehydrogenase: BHM04_03320.
(2) D-Glucono-1,5-lactone 6-phosphate => 6-Phospho-D-gluconate. D-Glucono-1,5-lactone 6-phosphate + H2O <=> 6-Phospho-D-gluconate (R02035, EC 3.1.1.31). Catalysed by 6-phosphogluconolactonase: BHM04_00355.
(3) 6-Phospho-D-gluconate => D-Ribulose 5-phosphate. 6-Phospho-D-gluconate + NADP+ <=> D-Ribulose 5-phosphate + CO2 + NADPH + H+ (R01528, EC 1.1.1.44). Catalysed by 6-phosphogluconate dehydrogenase: BHM04_03305. Alternatively: 6-Phospho-D-gluconate + NAD+ <=> D-Ribulose 5-phosphate + CO2 + NADH + H+ (R10221, EC 1.1.1.343). Catalysed by 6-phosphogluconate dehydrogenase: BHM04_03305.
(4) D-Ribulose 5-phosphate <=> D-Xylulose 5-phosphate (R01529, EC 5.1.3.1). Catalysed by ribulose-phosphate 3-epimerase: BHM04_05205.
(5) From the product of step 3: D-Ribulose 5-phosphate <=> D-Ribose 5-phosphate. D-Ribose 5-phosphate <=> D-Ribulose 5-phosphate (R01056, EC 5.3.1.6). Catalysed by ribose 5-phosphate isomerase B: BHM04_12090.
(6) D-Ribose 5-phosphate + D-Xylulose 5-phosphate <=> Sedoheptulose 7-phosphate + D-Glyceraldehyde 3-phosphate. Sedoheptulose 7-phosphate + D-Glyceraldehyde 3-phosphate <=> D-Ribose 5-phosphate + D-Xylulose 5-phosphate (R01641, EC 2.2.1.1). Catalysed by transketolase: BHM04_04390.
(7) Sedoheptulose 7-phosphate + D-Glyceraldehyde 3-phosphate <=> D-Erythrose 4-phosphate + D-Fructose 6-phosphate (R08575, EC 2.2.1.2). Catalysed by transaldolase: BHM04_01310.
(8) D-Erythrose 4-phosphate + D-Xylulose 5-phosphate <=> D-Fructose 6-phosphate + D-Glyceraldehyde 3-phosphate. D-Fructose 6-phosphate + D-Glyceraldehyde 3-phosphate <=> D-Erythrose 4-phosphate + D-Xylulose 5-phosphate (R01067, EC 2.2.1.1). Catalysed by transketolase: BHM04_04390.
(9) D-Fructose 6-phosphate <=> alpha-D-Glucose 6-phosphate. alpha-D-Glucose 6-phosphate <=> D-Fructose 6-phosphate (R13199, EC 5.3.1.9). Catalysed by glucose-6-phosphate isomerase: BHM04_06570.
(10) alpha-D-Glucose 6-phosphate <=> beta-D-Glucose 6-phosphate (R02739, EC 5.3.1.9). Catalysed by glucose-6-phosphate isomerase: BHM04_06570.

[Glycolysis (Embden-Meyerhof pathway), glucose => pyruvate (module M00001, complete in this genome)]
(1) alpha-D-Glucose => alpha-D-Glucose 6-phosphate. ATP + alpha-D-Glucose <=> ADP + alpha-D-Glucose 6-phosphate (R01786, EC 2.7.1.2). Catalysed by glucokinase: BHM04_03040.
(2) alpha-D-Glucose 6-phosphate <=> D-Fructose 6-phosphate. Reaction R13199 (BHM04_06570), as in step 9 of module M00004.
(3) D-Fructose 6-phosphate => D-Fructose 1,6-bisphosphate. ATP + D-Fructose 6-phosphate <=> ADP + D-Fructose 1,6-bisphosphate (R00756, EC 2.7.1.11). Catalysed by 6-phosphofructokinase 1: BHM04_02040.
(4) D-Fructose 1,6-bisphosphate <=> Glycerone phosphate + D-Glyceraldehyde 3-phosphate (R01068, EC 4.1.2.13). Catalysed by fructose-bisphosphate aldolase, class II: BHM04_12035.
(5) Glycerone phosphate <=> D-Glyceraldehyde 3-phosphate. D-Glyceraldehyde 3-phosphate <=> Glycerone phosphate (R01015, EC 5.3.1.1). Catalysed by triosephosphate isomerase (TIM): BHM04_06900.
(6) D-Glyceraldehyde 3-phosphate <=> 3-Phospho-D-glyceroyl phosphate. D-Glyceraldehyde 3-phosphate + Orthophosphate + NAD+ <=> 3-Phospho-D-glyceroyl phosphate + NADH + H+ (R01061, EC 1.2.1.12, 1.2.1.59). Catalysed by glyceraldehyde 3-phosphate dehydrogenase (phosphorylating): BHM04_06910; glyceraldehyde-3-phosphate dehydrogenase (NAD(P)+) (phosphorylating): BHM04_02095. Alternatively: D-Glyceraldehyde 3-phosphate + Orthophosphate + NADP+ <=> 3-Phospho-D-glyceroyl phosphate + NADPH + H+ (R01063, EC 1.2.1.59). Catalysed by glyceraldehyde-3-phosphate dehydrogenase (NAD(P)+) (phosphorylating): BHM04_02095.
(7) 3-Phospho-D-glyceroyl phosphate <=> 3-Phospho-D-glycerate. ATP + 3-Phospho-D-glycerate <=> ADP + 3-Phospho-D-glyceroyl phosphate (R01512, EC 2.7.2.3). Catalysed by phosphoglycerate kinase: BHM04_06905.
(8) 3-Phospho-D-glycerate <=> 2-Phospho-D-glycerate. 2-Phospho-D-glycerate <=> 3-Phospho-D-glycerate (R01518, EC 5.4.2.11, 5.4.2.12). Catalysed by 2,3-bisphosphoglycerate-dependent phosphoglycerate mutase: BHM04_02230, BHM04_04090; 2,3-bisphosphoglycerate-independent phosphoglycerate mutase: BHM04_06895.
(9) 2-Phospho-D-glycerate <=> Phosphoenolpyruvate. 2-Phospho-D-glycerate <=> Phosphoenolpyruvate + H2O (R00658, EC 4.2.1.11). Catalysed by enolase 1/2/3: BHM04_06890.
(10) Phosphoenolpyruvate => Pyruvate. ATP + Pyruvate <=> ADP + Phosphoenolpyruvate (R00200, EC 2.7.1.40). Catalysed by pyruvate kinase: BHM04_02045.

[Citrate cycle (TCA cycle, Krebs cycle) (module M00009, complete in this genome)]
(1) Acetyl-CoA + Oxaloacetate <=> Citrate. Citrate + CoA <=> Acetyl-CoA + H2O + Oxaloacetate (R00351, EC 2.3.3.1, 2.3.3.5). Catalysed by citrate synthase: BHM04_02055.
(2) Citrate => Isocitrate. Citrate <=> cis-Aconitate + H2O (R01325, EC 4.2.1.3). Catalysed by aconitate hydratase: BHM04_04325. Then: Isocitrate <=> cis-Aconitate + H2O (R01900, EC 4.2.1.3). Catalysed by aconitate hydratase: BHM04_04325. Alternatively: Citrate <=> Isocitrate (R01324, EC 4.2.1.3). Catalysed by aconitate hydratase: BHM04_04325.
(3) Isocitrate => 2-Oxoglutarate. Isocitrate + NADP+ <=> Oxalosuccinate + NADPH + H+ (R01899, EC 1.1.1.42). Catalysed by isocitrate dehydrogenase: BHM04_02060. Then: Oxalosuccinate <=> 2-Oxoglutarate + CO2 (R00268, EC 1.1.1.42). Catalysed by isocitrate dehydrogenase: BHM04_02060. Alternatively: Isocitrate + NADP+ <=> 2-Oxoglutarate + CO2 + NADPH + H+ (R00267, EC 1.1.1.42). Catalysed by isocitrate dehydrogenase: BHM04_02060.
(4) 2-Oxoglutarate + Enzyme N6-(lipoyl)lysine => [Dihydrolipoyllysine-residue succinyltransferase] S-succinyldihydrolipoyllysine. 2-Oxoglutarate + Thiamin diphosphate <=> 3-Carboxy-1-hydroxypropyl-ThPP + CO2 (R00621, EC 1.2.4.2). Catalysed by 2-oxoglutarate dehydrogenase E1 component: BHM04_03805. Then: 3-Carboxy-1-hydroxypropyl-ThPP + Enzyme N6-(lipoyl)lysine <=> [Dihydrolipoyllysine-residue succinyltransferase] S-succinyldihydrolipoyllysine + Thiamin diphosphate (R03316, EC 1.2.4.2). Catalysed by 2-oxoglutarate dehydrogenase E1 component: BHM04_03805. Alternatively: 2-Oxoglutarate + Enzyme N6-(lipoyl)lysine <=> [Dihydrolipoyllysine-residue succinyltransferase] S-succinyldihydrolipoyllysine + CO2 (R01700, EC 1.2.4.2). Catalysed by 2-oxoglutarate dehydrogenase E1 component: BHM04_03805.
(5) [Dihydrolipoyllysine-residue succinyltransferase] S-succinyldihydrolipoyllysine => Succinyl-CoA + Enzyme N6-(dihydrolipoyl)lysine. Succinyl-CoA + Enzyme N6-(dihydrolipoyl)lysine <=> CoA + [Dihydrolipoyllysine-residue succinyltransferase] S-succinyldihydrolipoyllysine (R02570, EC 2.3.1.61). Catalysed by 2-oxoglutarate dehydrogenase E2 component (dihydrolipoamide succinyltransferase): BHM04_03810.
(6) Enzyme N6-(dihydrolipoyl)lysine => Enzyme N6-(lipoyl)lysine. Enzyme N6-(dihydrolipoyl)lysine + NAD+ <=> Enzyme N6-(lipoyl)lysine + NADH + H+ (R07618, EC 1.8.1.4). Catalysed by dihydrolipoyl dehydrogenase: BHM04_05905, BHM04_08495.
  Alternative to steps 4-5: 2-Oxoglutarate <=> Succinyl-CoA. 2 Reduced ferredoxin + Succinyl-CoA + CO2 + 2 H+ <=> 2 Oxidized ferredoxin + 2-Oxoglutarate + CoA (R01197, EC 1.2.7.11, 1.2.7.3). Catalysed by 2-oxoglutarate/2-oxoacid ferredoxin oxidoreductase subunit alpha: BHM04_04705; 2-oxoglutarate/2-oxoacid ferredoxin oxidoreductase subunit beta: BHM04_04700.
(7) Succinyl-CoA <=> Succinate. ATP + Succinate + CoA <=> ADP + Orthophosphate + Succinyl-CoA (R00405, EC 6.2.1.5). Catalysed by succinyl-CoA synthetase alpha subunit: BHM04_05025; succinyl-CoA synthetase beta subunit: BHM04_05030.
(8) Succinate <=> Fumarate. Quinone + Succinate <=> Hydroquinone + Fumarate (R02164, EC 1.3.5.1). Catalysed by succinate dehydrogenase flavoprotein subunit: BHM04_02325; succinate dehydrogenase iron-sulfur subunit: BHM04_02330; succinate dehydrogenase cytochrome b subunit: BHM04_02320.
(9) Fumarate <=> (S)-Malate. (S)-Malate <=> Fumarate + H2O (R01082, EC 4.2.1.2). Catalysed by fumarate hydratase, class II: BHM04_00975.
(10) (S)-Malate => Oxaloacetate. (S)-Malate + NAD+ <=> Oxaloacetate + NADH + H+ (R00342, EC 1.1.1.37). Catalysed by malate dehydrogenase: BHM04_02065. Alternatively: (S)-Malate + Quinone <=> Oxaloacetate + Hydroquinone (R00361, EC 1.1.5.4). Catalysed by malate dehydrogenase (quinone): BHM04_07720, BHM04_08045.

[Formaldehyde assimilation, ribulose monophosphate pathway (module M00345, complete in this genome)]
(1) D-Ribulose 5-phosphate + Formaldehyde <=> D-arabino-Hex-3-ulose 6-phosphate (R05338, EC 4.1.2.43). Catalysed by 3-hexulose-6-phosphate synthase: BHM04_10305.
(2) D-arabino-Hex-3-ulose 6-phosphate <=> D-Fructose 6-phosphate (R05339, EC 5.3.1.27). Catalysed by 6-phospho-3-hexuloisomerase: BHM04_10310.
(3) D-Fructose 6-phosphate => D-Fructose 1,6-bisphosphate. Reaction R00756 (BHM04_02040), as in step 3 of module M00001.
(4) D-Fructose 1,6-bisphosphate <=> D-Glyceraldehyde 3-phosphate. Reaction R01068 (BHM04_12035), as in step 4 of module M00001.

[Glycine cleavage system (module M00621, complete in this genome)]
(1) Glycine + Lipoylprotein <=> [Protein]-S8-aminomethyldihydrolipoyllysine + CO2 (R03425, EC 1.4.4.2). Catalysed by glycine cleavage system P protein (glycine dehydrogenase) subunit 1: BHM04_03105; glycine cleavage system P protein (glycine dehydrogenase) subunit 2: BHM04_03110.
(2) [Protein]-S8-aminomethyldihydrolipoyllysine + Tetrahydrofolate <=> Dihydrolipoylprotein + 5,10-Methylenetetrahydrofolate + Ammonia (R04125, EC 2.1.2.10). Catalysed by glycine cleavage system T protein (aminomethyltransferase): BHM04_03100.
(3) Dihydrolipoylprotein => Lipoylprotein. Dihydrolipoylprotein + NAD+ <=> Lipoylprotein + NADH + H+ (R03815, EC 1.8.1.4). Catalysed by dihydrolipoyl dehydrogenase: BHM04_05905, BHM04_08495.
(4) From the substrate of step 2: Glycine + Tetrahydrofolate => Ammonia + 5,10-Methylenetetrahydrofolate. Glycine + Tetrahydrofolate + NAD+ <=> 5,10-Methylenetetrahydrofolate + Ammonia + CO2 + NADH + H+ (R01221, EC 1.4.1.27). Catalysed by glycine cleavage system P protein (glycine dehydrogenase) subunit 1: BHM04_03105; glycine cleavage system P protein (glycine dehydrogenase) subunit 2: BHM04_03110; dihydrolipoyl dehydrogenase: BHM04_05905, BHM04_08495; glycine cleavage system T protein (aminomethyltransferase): BHM04_03100; glycine cleavage system H protein: BHM04_06835.

[Cysteine biosynthesis, serine => cysteine (module M00021, complete in this genome)]
(1) L-Serine => O-Acetyl-L-serine. L-Serine + Acetyl-CoA <=> O-Acetyl-L-serine + CoA (R00586, EC 2.3.1.30). Catalysed by serine O-acetyltransferase: BHM04_11310.
(2) O-Acetyl-L-serine + Hydrogen sulfide => L-Cysteine. O-Acetyl-L-serine + Hydrogen sulfide <=> L-Cysteine + Acetate (R00897, EC 2.5.1.47). Catalysed by cysteine synthase: BHM04_11145.

[Phosphate acetyltransferase-acetate kinase pathway, acetyl-CoA => acetate (module M00579, complete in this genome)]
(1) Acetyl-CoA <=> Acetyl phosphate. Acetyl-CoA + Orthophosphate <=> CoA + Acetyl phosphate (R00230, EC 2.3.1.8). Catalysed by phosphate acetyltransferase: BHM04_11560.
(2) Acetyl phosphate <=> Acetate. ATP + Acetate <=> ADP + Acetyl phosphate (R00315, EC 2.7.2.1). Catalysed by acetate kinase: BHM04_01975.

[Reductive pentose phosphate cycle (Calvin cycle) (module M00165, partly present)]
(1) CO2 + D-Ribulose 1,5-bisphosphate => 3-Phospho-D-glycerate. Reaction R00024. No gene is listed for this step.
(2) 3-Phospho-D-glycerate <=> 3-Phospho-D-glyceroyl phosphate. Reaction R01512 (BHM04_06905), as in step 7 of module M00001.
(3) 3-Phospho-D-glyceroyl phosphate <=> D-Glyceraldehyde 3-phosphate. Reaction R01061 (BHM04_06910, BHM04_02095), as in step 6 of module M00001. Alternatively: Reaction R01063 (BHM04_02095), as in step 6 of module M00001.
(4) D-Glyceraldehyde 3-phosphate <=> Glycerone phosphate. Reaction R01015 (BHM04_06900), as in step 5 of module M00001.
(5) D-Glyceraldehyde 3-phosphate + Glycerone phosphate <=> D-Fructose 1,6-bisphosphate. Reaction R01068 (BHM04_12035), as in step 4 of module M00001.
(6) D-Fructose 1,6-bisphosphate => D-Fructose 6-phosphate. D-Fructose 1,6-bisphosphate + H2O <=> D-Fructose 6-phosphate + Orthophosphate (R00762, EC 3.1.3.11). Catalysed by fructose-1,6-bisphosphatase II: BHM04_12050.
(7) D-Fructose 6-phosphate + D-Glyceraldehyde 3-phosphate <=> D-Erythrose 4-phosphate + D-Xylulose 5-phosphate. Reaction R01067 (BHM04_04390), as in step 8 of module M00004.
(8) D-Erythrose 4-phosphate + Glycerone phosphate => Sedoheptulose 1,7-bisphosphate. Sedoheptulose 1,7-bisphosphate <=> Glycerone phosphate + D-Erythrose 4-phosphate (R01829, EC 4.1.2.13). Catalysed by fructose-bisphosphate aldolase, class II: BHM04_12035.
(9) From the product of step 7: D-Erythrose 4-phosphate + D-Fructose 6-phosphate <=> Sedoheptulose 7-phosphate + D-Glyceraldehyde 3-phosphate. Reaction R08575 (BHM04_01310), as in step 7 of module M00004.
(10) From the product of step 8: Sedoheptulose 1,7-bisphosphate => Sedoheptulose 7-phosphate. Reaction R01845. No gene is listed for this step.
(11) Sedoheptulose 7-phosphate + D-Glyceraldehyde 3-phosphate <=> D-Ribose 5-phosphate + D-Xylulose 5-phosphate. Reaction R01641 (BHM04_04390), as in step 6 of module M00004.
(12) D-Ribose 5-phosphate <=> D-Ribulose 5-phosphate. Reaction R01056 (BHM04_12090), as in step 5 of module M00004.
(13) From the product of step 11: D-Xylulose 5-phosphate <=> D-Ribulose 5-phosphate. Reaction R01529 (BHM04_05205), as in step 4 of module M00004.
(14) D-Ribulose 5-phosphate => D-Ribulose 1,5-bisphosphate. Reaction R01523. No gene is listed for this step.

[Reductive citrate cycle (Arnon-Buchanan cycle) (module M00173, partly present)]
(1) Acetyl-CoA <=> Pyruvate. 2 Reduced ferredoxin + Acetyl-CoA + CO2 + 2 H+ <=> 2 Oxidized ferredoxin + Pyruvate + CoA (R01196, EC 1.2.7.11). Catalysed by 2-oxoglutarate/2-oxoacid ferredoxin oxidoreductase subunit alpha: BHM04_04705; 2-oxoglutarate/2-oxoacid ferredoxin oxidoreductase subunit beta: BHM04_04700.
(2) Pyruvate => Phosphoenolpyruvate. ATP + Pyruvate + Orthophosphate <=> AMP + Phosphoenolpyruvate + Diphosphate (R00206, EC 2.7.9.1). Catalysed by pyruvate, orthophosphate dikinase: BHM04_08645.
(3) Phosphoenolpyruvate => Oxaloacetate. Reaction R00345. No gene is listed for this step.
  Alternative to steps 2-3: Pyruvate => Oxaloacetate. ATP + Pyruvate + HCO3- <=> ADP + Orthophosphate + Oxaloacetate (R00344, EC 6.4.1.1). Catalysed by pyruvate carboxylase: BHM04_05820.
(4) Oxaloacetate <=> (S)-Malate. Reaction R00342 (BHM04_02065), as in step 10 of module M00009.
(5) (S)-Malate <=> Fumarate. Reaction R01082 (BHM04_00975), as in step 9 of module M00009.
(6) Fumarate <=> Succinate. Reaction R02164 (BHM04_02325, BHM04_02330, BHM04_02320), as in step 8 of module M00009.
(7) Succinate <=> Succinyl-CoA. Reaction R00405 (BHM04_05025, BHM04_05030), as in step 7 of module M00009.
(8) Succinyl-CoA <=> 2-Oxoglutarate. Reaction R01197 (BHM04_04705, BHM04_04700), as in the alternative to steps 4-5 of module M00009.
(9) 2-Oxoglutarate <=> Isocitrate. Reaction R00267 (BHM04_02060), as in step 3 of module M00009.
(10) Isocitrate => cis-Aconitate. Reaction R01900 (BHM04_04325), as in step 2 of module M00009.
(11) cis-Aconitate => Citrate. Reaction R01325 (BHM04_04325), as in step 2 of module M00009.
(12) Citrate => (3S)-Citryl-CoA. Reaction R01322. No gene is listed for this step.
(13) (3S)-Citryl-CoA => Oxaloacetate + Acetyl-CoA. Reaction R00354. No gene is listed for this step.

[Further reactions]
  Acetyl-CoA => Malonyl-CoA. ATP + Acetyl-CoA + HCO3- <=> ADP + Orthophosphate + Malonyl-CoA (R00742, EC 6.4.1.2). Catalysed by acetyl-CoA carboxylase, biotin carboxylase subunit: BHM04_03145; acetyl-CoA carboxylase carboxyl transferase subunit alpha: BHM04_02035; acetyl-CoA carboxylase carboxyl transferase subunit beta: BHM04_02030; acetyl-CoA carboxylase biotin carboxyl carrier protein: BHM04_03140.
  Hydrogen peroxide => Oxygen. 2 Hydrogen peroxide <=> Oxygen + 2 H2O (R00009, EC 1.11.1.6). Catalysed by catalase: BHM04_04465, BHM04_10005.
  Glycine => L-Serine. 5,10-Methylenetetrahydrofolate + Glycine + H2O <=> Tetrahydrofolate + L-Serine (R00945, EC 2.1.2.1). Catalysed by glycine hydroxymethyltransferase: BHM04_12100.
  Acetate => Acetyl-CoA. ATP + Acetate + CoA <=> AMP + Diphosphate + Acetyl-CoA (R00235, EC 6.2.1.1). Catalysed by acetyl-CoA synthetase: BHM04_01840.
  Formate + Tetrahydrofolate => 10-Formyltetrahydrofolate. Tetrahydrofolate + Formate + ATP <=> ADP + Orthophosphate + 10-Formyltetrahydrofolate (R00943, EC 6.3.4.3). Catalysed by formate--tetrahydrofolate ligase: BHM04_01845.
  10-Formyltetrahydrofolate => 5,10-Methenyltetrahydrofolate. 5,10-Methenyltetrahydrofolate + H2O <=> 10-Formyltetrahydrofolate + H+ (R01655, EC 3.5.4.9). Catalysed by methylenetetrahydrofolate dehydrogenase (NADP+) / methenyltetrahydrofolate cyclohydrolase: BHM04_06060.
  5,10-Methenyltetrahydrofolate => 5,10-Methylenetetrahydrofolate. 5,10-Methylenetetrahydrofolate + NADP+ <=> 5,10-Methenyltetrahydrofolate + NADPH (R01220, EC 1.5.1.5). Catalysed by methylenetetrahydrofolate dehydrogenase (NADP+) / methenyltetrahydrofolate cyclohydrolase: BHM04_06060.
  Oxaloacetate => Phosphoenolpyruvate. ATP + Oxaloacetate <=> ADP + Phosphoenolpyruvate + CO2 (R00341, EC 4.1.1.49). Catalysed by phosphoenolpyruvate carboxykinase (ATP): BHM04_01270.
  D-Ribose 5-phosphate <=> 5-Phospho-alpha-D-ribose 1-diphosphate. ATP + D-Ribose 5-phosphate <=> AMP + 5-Phospho-alpha-D-ribose 1-diphosphate (R01049, EC 2.7.6.1). Catalysed by ribose-phosphate pyrophosphokinase: BHM04_11080.
  (Z)-But-2-ene-1,2,3-tricarboxylate <=> (2S,3R)-3-Hydroxybutane-1,2,3-tricarboxylate. (2S,3R)-3-Hydroxybutane-1,2,3-tricarboxylate <=> (Z)-But-2-ene-1,2,3-tricarboxylate + H2O (R04425, EC 4.2.1.99). Catalysed by aconitate hydratase A / 2-methylisocitrate dehydratase: BHM04_04325.
  Pyruvate => Acetyl-CoA. Pyruvate + CoA + NAD+ <=> Acetyl-CoA + CO2 + NADH + H+ (R00209, EC 1.2.1.104). Catalysed by pyruvate dehydrogenase E1 component subunit alpha: BHM04_05920; pyruvate dehydrogenase E1 component subunit beta: BHM04_05915; dihydrolipoyl dehydrogenase: BHM04_05905, BHM04_08495; pyruvate dehydrogenase E2 component (dihydrolipoyllysine-residue acetyltransferase): BHM04_05910, BHM04_08480.
  (S)-3-Hydroxybutanoyl-CoA <=> Acetoacetyl-CoA. (S)-3-Hydroxybutanoyl-CoA + NADP+ <=> Acetoacetyl-CoA + NADPH + H+ (R01976, EC 1.1.1.157). Catalysed by 3-hydroxybutyryl-CoA dehydrogenase: BHM04_08050.
  2-Oxoglutarate => Succinyl-CoA. 2-Oxoglutarate + CoA + NAD+ <=> Succinyl-CoA + CO2 + NADH + H+ (R08549, EC 1.2.1.105). Catalysed by 2-oxoglutarate dehydrogenase E1 component: BHM04_03805; dihydrolipoyl dehydrogenase: BHM04_05905, BHM04_08495; 2-oxoglutarate dehydrogenase E2 component (dihydrolipoamide succinyltransferase): BHM04_03810.
  alpha-D-Glucose 6-phosphate <=> beta-D-Fructose 6-phosphate (R02740, EC 5.3.1.9). Catalysed by glucose-6-phosphate isomerase: BHM04_06570.
  L-Serine => Ammonia + Pyruvate. L-Serine <=> Pyruvate + Ammonia (R00220, EC 4.3.1.17). Catalysed by L-serine dehydratase: BHM04_05160, BHM04_05165.
  Formate => CO2. Formate + NAD+ <=> H+ + CO2 + NADH (R00519, EC 1.17.1.9). Catalysed by formate dehydrogenase major subunit: BHM04_08930.
  D-Gluconic acid => 6-Phospho-D-gluconate. ATP + D-Gluconic acid <=> ADP + 6-Phospho-D-gluconate (R01737, EC 2.7.1.12). Catalysed by gluconokinase: BHM04_07590.
  Formaldehyde => Formate. S-(Hydroxymethyl)glutathione + NAD+ <=> S-Formylglutathione + NADH + H+ (R06983, EC 1.1.1.284). Catalysed by S-(hydroxymethyl)glutathione dehydrogenase / alcohol dehydrogenase: BHM04_10210.
  Links beta-D-Glucose and D-Glucono-1,5-lactone. beta-D-Glucose + NAD+ <=> D-Glucono-1,5-lactone + NADH + H+ (R01520, EC 1.1.1.47). Catalysed by glucose 1-dehydrogenase: BHM04_00525, BHM04_09280.
  Links beta-D-Glucose and D-Glucono-1,5-lactone. beta-D-Glucose + NADP+ <=> D-Glucono-1,5-lactone + NADPH + H+ (R01521, EC 1.1.1.47). Catalysed by glucose 1-dehydrogenase: BHM04_00525, BHM04_09280.

[Other genes on the map]
  BHM04_10205: hypothetical protein [K03417; EC 4.1.3.30]

[Modules complete in this genome]
  Cysteine biosynthesis, serine => cysteine (M00021)
  Formaldehyde assimilation, ribulose monophosphate pathway (M00345)
  Citrate cycle, first carbon oxidation, oxaloacetate => 2-oxoglutarate (M00010)
  Citrate cycle, second carbon oxidation, 2-oxoglutarate => oxaloacetate (M00011)
  Glycolysis, core module involving three-carbon compounds (M00002)
  Pentose phosphate pathway (Pentose phosphate cycle) (M00004)
  PRPP biosynthesis, ribose-5P => PRPP (M00005)
  Pentose phosphate pathway, oxidative phase, glucose-6P => ribulose-5P (M00006)
  Glycolysis (Embden-Meyerhof pathway), glucose => pyruvate (M00001)
  Pentose phosphate pathway, non-oxidative phase, fructose-6P => ribose-5P (M00007)
  Citrate cycle (TCA cycle, Krebs cycle) (M00009)
  Glycine cleavage system (M00621)
  Phosphate acetyltransferase-acetate kinase pathway, acetyl-CoA => acetate (M00579)
  Pyruvate oxidation, pyruvate => acetyl-CoA (M00307)
